# Cardiolipin Biosynthesis CL(i-12:0/i-21:0/i-16:0/a-13:0)[rac] (SMP0484607, PW507366)

Organism: Homo sapiens
Category: Metabolite Pathway / Metabolic

## Description
Cardiolipin (CL) is an important component of the inner mitochondrial membrane where it constitutes about 20% of the total lipid composition. It is essential for the optimal function of numerous enzymes that are involved in mitochondrial energy metabolism (Wikipedia). Cardiolipin biosynthesis occurs mainly in the mitochondria, but there also exists an alternative synthesis route for CDP-diacylglycerol that takes place in the endoplasmic reticulum. This second route may supplement this pathway. All membrane-localized enzymes are coloured dark green in the image. First, dihydroxyacetone phosphate (or glycerone phosphate) from glycolysis is used by the cytosolic enzyme glycerol-3-phosphate dehydrogenase [NAD(+)] to synthesize sn-glycerol 3-phosphate. Second, the mitochondrial outer membrane enzyme glycerol-3-phosphate acyltransferase esterifies an acyl-group to the sn-1 position of sn-glycerol 3-phosphate to form 1-acyl-sn-glycerol 3-phosphate (lysophosphatidic acid or LPA). Third, the enzyme 1-acyl-sn-glycerol-3-phosphate acyltransferase converts LPA into phosphatidic acid (PA or 1,2-diacyl-sn-glycerol 3-phosphate) by esterifying an acyl-group to the sn-2 position of the glycerol backbone. PA is then transferred to the inner mitochondrial membrane to continue cardiolipin synthesis. Fourth, magnesium-dependent phosphatidate cytidylyltransferase catalyzes the conversion of PA into CDP-diacylglycerol. Fifth, CDP-diacylglycerol--glycerol-3-phosphate 3-phosphatidyltransferase synthesizes phosphatidylglycerophosphate (PGP). Sixth, phosphatidylglycerophosphatase and protein-tyrosine phosphatase dephosphorylates PGP to form phosphatidylglycerol (PG). Last, cardiolipin synthase catalyzes the synthesis of cardiolipin by transferring a phosphatidyl group from a second CDP-diacylglycerol to PG. It requires a divalent metal cation cofactor.

## Proteins
Glycerol-3-phosphate dehydrogenase [NAD(+)], cytoplasmic (GPD1, P21695); 1-Acyl-sn-glycerol-3-phosphate acyltransferase epsilon (AGPAT5, Q9NUQ2); Phosphatidate cytidylyltransferase 2 (CDS2, O95674); CDP-diacylglycerol--glycerol-3-phosphate 3-phosphatidyltransferase, mitochondrial (PGS1, Q32NB8); Phosphatidylglycerophosphatase and protein-tyrosine phosphatase 1 (PTPMT1, Q8WUK0); Cardiolipin synthase (CRLS1, Q9UJA2); Glycerol-3-phosphate acyltransferase

## Genes in the diagram
GPAM

## Metabolites
CDP-DG(i-12:0/i-21:0); CDP-DG(i-16:0/a-13:0); Coenzyme A; Cytidine monophosphate; Cytidine triphosphate; Dihydroxyacetone phosphate; Glycerol 3-phosphate; Hydrogen Ion; Isododecanoyl-CoA; Isoheneicosanoyl-CoA; LysoPA(i-12:0/0:0); NAD; NADH; PA(i-12:0/i-21:0); PG(16:0/16:0); PGP(i-12:0/i-21:0); Phosphate; Pyrophosphate; Water

## Reactions among these elements
1. Dihydroxyacetone phosphate + NADH => Glycerol 3-phosphate + NAD; catalysed by Glycerol-3-phosphate dehydrogenase [NAD(+)], cytoplasmic (GPD1)
2. Isododecanoyl-CoA + Glycerol 3-phosphate => Coenzyme A + LysoPA(i-12:0/0:0); catalysed by Glycerol-3-phosphate acyltransferase (GPAM)
3. LysoPA(i-12:0/0:0) + Isoheneicosanoyl-CoA => PA(i-12:0/i-21:0) + Coenzyme A; catalysed by 1-Acyl-sn-glycerol-3-phosphate acyltransferase epsilon (AGPAT5)
4. Cytidine triphosphate + PA(i-12:0/i-21:0) => Pyrophosphate + CDP-DG(i-12:0/i-21:0); catalysed by Phosphatidate cytidylyltransferase 2 (CDS2)
5. CDP-DG(i-12:0/i-21:0) + Glycerol 3-phosphate => PGP(i-12:0/i-21:0) + Cytidine monophosphate; catalysed by CDP-diacylglycerol--glycerol-3-phosphate 3-phosphatidyltransferase, mitochondrial (PGS1)

## References
PMID 16678169, PMID 21173190, PMID 22409430, PMID 18238778, PMID 24549054, PMID 7772607, PMID 14702039, PMID 17974005